One subsystem of AGORA2 Escherichia coli KTE190, a genome-scale metabolic model of Escherichia coli KTE190, version 2.01: 206 reactions and 75 genes (part 1 of 2).

reaction | equation | compartment | EC | gene rule | PMID
2-Acyl-1-(1-alkenyl)-sn-glycero-3-phosphate hydrolase | 2-Acyl-1-(1-Alkenyl)-Sn-Glycero-3-Phosphate + H2O ⇌ 1-Alkenyl-2-acylglycerol + 2 H+ + phosphate | cytosol | - | WP_001309561.1 | -
CDPcholine:1-alkenyl-2-acylglycerol cholinephosphotransferase | 1-Alkenyl-2-acylglycerol + CDPcholine ⇌ Choline plasmalogen + CMP + H+ | cytosol | - | WP_001308745.1 | -
Acetyl-CoA:1-alkyl-sn-glycero-3-phosphate 2-O-acetyltransferase | 1-alkyl-sn-glycerol 3-phosphate(1-) + Acetyl-CoA + H+ ⇌ 2-Acetyl-1-alkyl-sn-glycero-3-phosphate + CoA | cytosol | - | A13Q_RS12515 or WP_000989429.1 | -
14-methyl-hexa-decanoyl-ACP[acyl-carrier-protein] transferase | 14-methyl-hexa-decanoyl-ACP + CoA ⇌ acyl carrier protein + fa12coa,Anteiso-C17:0 CoA Anteisoheptadecanoyl-CoA | cytosol | 2.3.1.180 | A13Q_RS15860 | -
2-methylbutanoyl-CoA[acyl-carrier-protein] transferase | 2-methylbutanoyl-CoA(4-) + acyl carrier protein ⇌ 2-methylbutanoyl-ACP,2-methylbutyryl-ACP + CoA | cytosol | 2.3.1.180 | A13Q_RS15860 | -
12-methyl-tetra-decanoyl-ACP[acyl-carrier-protein] transferase | 12-methyl-tetra-decanoyl-ACP + CoA ⇌ acyl carrier protein + fa4coa,Anteiso-C15:0 CoA Anteisopentadecanoyl-CoA | cytosol | 2.3.1.180 | A13Q_RS15860 | -
2-methylpropionyl-CoA[acyl-carrier-protein] transferase | acyl carrier protein + isobutyryl-CoA(4-) ⇌ 2-methylpropionyl-ACP,isobutyryl-ACP + CoA | cytosol | 2.3.1.180 | A13Q_RS15860 | -
14-methyl-pentadecanoyl-ACP[acyl-carrier-protein] transferase | 14-methyl-pentadecanoyl-ACP + CoA ⇌ acyl carrier protein + fa6coa,Iso-C16:0 CoA Isohexadecanoyl-CoA | cytosol | 2.3.1.180 | A13Q_RS15860 | -
15-methyl-hexa-decanoyl-ACP[acyl-carrier-protein] transferase | 15-methyl-hexa-decanoyl-ACP + CoA ⇌ acyl carrier protein + fa11coa, Iso-C17:0 CoA Isoheptadecanoyl-CoA | cytosol | 2.3.1.180 | A13Q_RS15860 | -
13-methyl-tetra-decanoyl-ACP[acyl-carrier-protein] transferase | 13-methyl-tetra-decanoyl-ACP + CoA ⇌ acyl carrier protein + fa3coa,Iso-C15:0 CoA Isopentadecanoyl-CoA | cytosol | 2.3.1.180 | A13Q_RS15860 | -
12-methyl-tridecanoyl-ACP[acyl-carrier-protein] transferase | 12-methyl-tridecanoyl-ACP + CoA ⇌ acyl carrier protein + fa1coa,Iso-C14:0 CoA Isotetradecanoyl-CoA | cytosol | 2.3.1.180 | A13Q_RS15860 | -
3-methylbutanoyl-CoA[acyl-carrier-protein] transferase | acyl carrier protein + Isovaleryl-CoA ⇌ 3-methylbutanoyl-ACP,isovaleryl-ACP + CoA | cytosol | 2.3.1.180 | A13Q_RS15860 | -
hexadecanoyl-ACP[acyl-carrier-protein] transferase | CoA + Palmitoyl-ACP (n-C16:0ACP) ⇌ acyl carrier protein + Palmitoyl-CoA (n-C16:0CoA) | cytosol | 2.3.1.180 | A13Q_RS15860 | -
stearyl-ACP[acyl-carrier-protein] transferase | CoA + Octadecanoyl-ACP (n-C18:0ACP) ⇌ acyl carrier protein + Stearoyl-CoA (n-C18:0CoA) | cytosol | 2.3.1.180 | A13Q_RS15860 | -
tetradecanoyl-ACP[acyl-carrier-protein] transferase | CoA + Myristoyl-ACP (n-C14:0ACP) ⇌ acyl carrier protein + Tetradecanoyl-CoA (n-C14:0CoA) | cytosol | 2.3.1.180 | A13Q_RS15860 | -
myristoyl-1-acylglycerol-3-phosphate O-acyltransferase | 1-tetradecanoyl-sn-glycerol 3-phosphate + Tetradecanoyl-CoA (n-C14:0CoA) → CoA + 1,2-ditetradecanoyl-sn-glycerol 3-phosphate | cytosol | 2.3.1.51 | WP_001309817.1 or A13Q_RS05850 or WP_000965722.1 | -
CDP-diacylglycerol synthetase (n-C14:0) | CTP + H+ + 1,2-ditetradecanoyl-sn-glycerol 3-phosphate → CDP-1,2-ditetradecanoylglycerol + Diphosphate | cytosol | 2.7.7.41 | A13Q_RS20415 or WP_000922446.1 or A13Q_RS14335 | -
CDP-Diacylglycerol pyrophostatase (n-C14:0) | CDP-1,2-ditetradecanoylglycerol + H2O → CMP + 2 H+ + 1,2-ditetradecanoyl-sn-glycerol 3-phosphate | cytosol | 3.6.1.26 | WP_000708998.1 or A13Q_RS01325 | -
Phosphatidylglycerol synthase (n-C14:0) | CDP-1,2-ditetradecanoylglycerol + Glycerol 3-phosphate → CMP + H+ + Phosphatidylglycerophosphate (ditetradecanoyl, n-C14:0) | cytosol | 2.7.8.5 | A13Q_RS11705 or A13Q_RS14340 or WP_001160187.1 | -
phosphatidylglycerol phosphate phosphatase (n-C14:0) | H2O + Phosphatidylglycerophosphate (ditetradecanoyl, n-C14:0) → Phosphatidylglycerol (ditetradecanoyl, n-C14:0) + phosphate | cytosol | 3.1.3.27 | (A13Q_RS19275 or WP_000154043.1) or (A13Q_RS14690 or WP_001256552.1) | -
myristoyl-cardiolipin synthase | 2 Phosphatidylglycerol (ditetradecanoyl, n-C14:0) ⇌ cardiolipin (tetratetradecanoyl, n-C14:0) + Glycerol | cytosol | 2.7.8.- | A13Q_RS14840 or A13Q_RS17295 | -
palmitoyl-cardiolipin synthase | 2 Phosphatidylglycerol (dihexadecanoyl, n-C16:0) ⇌ cardiolipin (tetrahexadecanoyl, n-C16:0) + Glycerol | cytosol | 2.7.8.- | A13Q_RS17295 or A13Q_RS14840 | -
stearoyl-cardiolipin synthase | 2 Phosphatidylglycerol (dioctadecanoyl, n-C18:0) ⇌ cardiolipin (tetraoctadecanoyl, n-C18:0) + Glycerol | cytosol | 2.7.8.- | A13Q_RS14840 or A13Q_RS17295 | -
anteisopentadecanoyl-cardiolipin synthase | 2 Phosphatidylglycerol (12-methyl-tetradecanoyl, anteiso-C15) ⇌ cardiolipin (12-methyl-tetradecanoyl, anteiso-C15) + Glycerol | cytosol | 2.7.8.- | A13Q_RS14840 or A13Q_RS17295 | -
anteisoheptadecanoyl-cardiolipin synthase | 2 Phosphatidylglycerol (14-methyl-hexadecanoyl, anteiso-C17) ⇌ cardiolipin (14-methyl-hexadecanoyl, anteiso-C17) + Glycerol | cytosol | 2.7.8.- | A13Q_RS14840 or A13Q_RS17295 | -
isotetradecanoyl-cardiolipin synthase | 2 Phosphatidylglycerol (12-methyltridecanoyl, iso-C14) ⇌ cardiolipin (12-methyl-tridecanoyl, iso-C14) + Glycerol | cytosol | 2.7.8.- | A13Q_RS17295 or A13Q_RS14840 | -
isopentadecanoyl-cardiolipin synthase | 2 Phosphatidylglycerol (13-methyltetradecanoyl, iso-C15) ⇌ cardiolipin (13-methyl-tetradecanoyl, iso-C15) + Glycerol | cytosol | 2.7.8.- | A13Q_RS14840 or A13Q_RS17295 | -
isohexadecanoyl-cardiolipin synthase | 2 Phosphatidylglycerol (14-methylpentadecanoyl, iso-C16) ⇌ cardiolipin (14-methyl-pentadecanoyl, iso-C16) + Glycerol | cytosol | 2.7.8.- | A13Q_RS14840 or A13Q_RS17295 | -
isoheptadecanoyl-cardiolipin synthase | 2 Phosphatidylglycerol (15-methyl-hexadecanoyl, iso-C17) ⇌ cardiolipin (15-methyl-hexadecanoyl, iso-C17) + Glycerol | cytosol | 2.7.8.- | A13Q_RS17295 or A13Q_RS14840 | -
Glycerol dehydratase | Glycerol → 3-Hydroxypropanal + H2O | cytosol | 4.2.1.30 | WP_001256906.1 | -
Glycerol dehydrogenase | Glycerol + NAD+ → glycerone + H+ + NADH | cytosol | 1.1.1.6 | (A13Q_RS01175 or WP_000373992.1 or A13Q_RS18190) or (WP_000373992.1 or A13Q_RS01175 or A13Q_RS18190) | -
Glycerol hydro-lyase | Glycerol ⇌ H2O + (S)-lactaldehyde | cytosol | 4.2.1.30 | WP_001256906.1 | -
Glycerol Kinase | ATP + Glycerol → ADP + Glycerol 3-phosphate + H+ | cytosol | 2.7.1.30 | WP_000136788.1 or A13Q_RS01285 | -
glycerol-3-phosphate acyltransferase (C12:0) | Dodecanoyl-ACP (n-C12:0ACP) + Glycerol 3-phosphate → 1-acyl-sn-glycerol 3-phosphate(2-) + acyl carrier protein | cytosol | 2.3.1.15 | (WP_001272796.1 or A13Q_RS23080) or (A13Q_RS15870 and A13Q_RS05665) | -
1-tetradecanoyl-sn-glycerol 3-phosphate O-acyltransferase (n-C12:0) | 1-acyl-sn-glycerol 3-phosphate(2-) + Dodecanoyl-ACP (n-C12:0ACP) → acyl carrier protein + 1,2-didodecanoyl-sn-glycerol 3-phosphate | cytosol | 2.3.1.51 | WP_001309817.1 or A13Q_RS05850 or WP_000965722.1 | -
CDP-diacylglycerol synthetase (n-C12:0) | CTP + H+ + 1,2-didodecanoyl-sn-glycerol 3-phosphate → CDP-1,2-didodecanoylglycerol + Diphosphate | cytosol | 2.7.7.41 | A13Q_RS20415 or WP_000922446.1 or A13Q_RS14335 | -
CDP-Diacylglycerol pyrophostatase (n-C12:0) | CDP-1,2-didodecanoylglycerol + H2O → CMP + 2 H+ + 1,2-didodecanoyl-sn-glycerol 3-phosphate | cytosol | 3.6.1.26 | A13Q_RS01325 or WP_000708998.1 | -
Phosphatidylglycerol synthase (n-C12:0) | CDP-1,2-didodecanoylglycerol + Glycerol 3-phosphate → CMP + H+ + Phosphatidylglycerophosphate (didodecanoyl, n-C12:0) | cytosol | 2.7.8.5 | WP_001160187.1 or A13Q_RS14340 or A13Q_RS11705 | -
phosphatidylglycerol phosphate phosphatase (n-C14:0) | H2O + Phosphatidylglycerophosphate (didodecanoyl, n-C12:0) → Phosphatidylglycerol (didodecanoyl, n-C12:0) + phosphate | cytosol | 3.1.3.27 | (WP_000154043.1 or A13Q_RS19275) or (WP_001256552.1 or A13Q_RS14690) | -
Phosphatidylserine syntase (n-C12:0) | CDP-1,2-didodecanoylglycerol + L-serine → CMP + H+ + phosphatidylserine (didodecanoyl, n-C12:0) | cytosol | 2.7.8.8 | A13Q_RS08300 | -
Phosphatidylserine decarboxylase (n-C12:0) | H+ + phosphatidylserine (didodecanoyl, n-C12:0) → CO2 + phosphatidylethanolamine (didodecanoyl, n-C12:0) | cytosol | 4.1.1.65 | A13Q_RS22505 | -
Lysophospholipase L1 (2-acylglycerophosphotidate, n-C12:0) | 1-acyl-sn-glycerol 3-phosphate(2-) + H2O → laurate + Glycerol 3-phosphate + H+ | cytosol | 3.1.1.5 | A13Q_RS01790 or WP_000487648.1 | -
glycerol-3-phosphate acyltransferase (C14:0) | Glycerol 3-phosphate + Myristoyl-ACP (n-C14:0ACP) → 1-tetradecanoyl-sn-glycerol 3-phosphate + acyl carrier protein | cytosol | 2.3.1.15 | (A13Q_RS23080 or WP_001272796.1) or (A13Q_RS15870 and A13Q_RS05665) | -
1-tetradecanoyl-sn-glycerol 3-phosphate O-acyltransferase (n-C14:0) | 1-tetradecanoyl-sn-glycerol 3-phosphate + Myristoyl-ACP (n-C14:0ACP) → acyl carrier protein + 1,2-ditetradecanoyl-sn-glycerol 3-phosphate | cytosol | 2.3.1.51 | WP_001309817.1 or A13Q_RS05850 or WP_000965722.1 | -
Lysophospholipase L1 (2-acylglycerophosphotidate, n-C14:0) | 1-tetradecanoyl-sn-glycerol 3-phosphate + H2O → Glycerol 3-phosphate + H+ + tetradecanoate (n-C14:0) | cytosol | 3.1.1.5 | A13Q_RS01790 or WP_000487648.1 | -
glycerol-3-phosphate acyltransferase (C14:1) | Glycerol 3-phosphate + cis-tetradec-7-enoyl-[acyl-carrier protein] (n-C14:1) → 1-tetradec-7-enoyl-sn-glycerol 3-phosphate + acyl carrier protein | cytosol | 2.3.1.15 | (A13Q_RS23080 or WP_001272796.1) or (A13Q_RS15870 and A13Q_RS05665) | -
1-tetradec-7-enoyl-sn-glycerol 3-phosphate O-acyltransferase (n-C14:1) | 1-tetradec-7-enoyl-sn-glycerol 3-phosphate + cis-tetradec-7-enoyl-[acyl-carrier protein] (n-C14:1) → acyl carrier protein + 1,2-ditetradec-7-enoyl-sn-glycerol 3-phosphate | cytosol | 2.3.1.51 | WP_001309817.1 or A13Q_RS05850 or WP_000965722.1 | -
CDP-diacylglycerol synthetase (n-C14:1) | CTP + H+ + 1,2-ditetradec-7-enoyl-sn-glycerol 3-phosphate → CDP-1,2-ditetradec-7-enoylglycerol + Diphosphate | cytosol | 2.7.7.41 | WP_000922446.1 or A13Q_RS14335 or A13Q_RS20415 | -
CDP-Diacylglycerol pyrophostatase (n-C14:1) | CDP-1,2-ditetradec-7-enoylglycerol + H2O → CMP + 2 H+ + 1,2-ditetradec-7-enoyl-sn-glycerol 3-phosphate | cytosol | 3.6.1.26 | A13Q_RS01325 or WP_000708998.1 | -
Phosphatidylglycerol synthase (n-C14:1) | CDP-1,2-ditetradec-7-enoylglycerol + Glycerol 3-phosphate → CMP + H+ + Phosphatidylglycerophosphate (ditetradec-7-enoyl, n-C14:1) | cytosol | 2.7.8.5 | A13Q_RS11705 or A13Q_RS14340 or WP_001160187.1 | -
phosphatidylglycerol phosphate phosphatase (n-C14:1) | H2O + Phosphatidylglycerophosphate (ditetradec-7-enoyl, n-C14:1) → Phosphatidylglycerol (ditetradec-7-enoyl, n-C14:1) + phosphate | cytosol | 3.1.3.27 | (A13Q_RS19275 or WP_000154043.1) or (A13Q_RS14690 or WP_001256552.1) | -
Phosphatidylserine syntase (n-C14:1) | CDP-1,2-ditetradec-7-enoylglycerol + L-serine → CMP + H+ + phosphatidylserine (ditetradec-7-enoyl, n-C14:1) | cytosol | 2.7.8.8 | A13Q_RS08300 | -
Phosphatidylserine decarboxylase (n-C14:1) | H+ + phosphatidylserine (ditetradec-7-enoyl, n-C14:1) → CO2 + phosphatidylethanolamine (ditetradec-7-enoyl, n-C14:1) | cytosol | 4.1.1.65 | A13Q_RS22505 | -
Lysophospholipase L1 (2-acylglycerophosphotidate, n-C14:1) | 1-tetradec-7-enoyl-sn-glycerol 3-phosphate + H2O → Glycerol 3-phosphate + H+ + tetradecenoate (n-C14:1) | cytosol | 3.1.1.5 | A13Q_RS01790 or WP_000487648.1 | -
glycerol-3-phosphate acyltransferase (C16:0) | Glycerol 3-phosphate + Palmitoyl-ACP (n-C16:0ACP) → 1-hexadecanoyl-sn-glycerol 3-phosphate + acyl carrier protein | cytosol | 2.3.1.15 | (A13Q_RS23080 or WP_001272796.1) or (A13Q_RS05665 and A13Q_RS15870) | -
palmitoyl-1-acylglycerol-3-phosphate O-acyltransferase | 1-hexadecanoyl-sn-glycerol 3-phosphate + Palmitoyl-CoA (n-C16:0CoA) → CoA + 1,2-dihexadecanoyl-sn-glycerol 3-phosphate | cytosol | 2.3.1.51 | WP_000965722.1 or A13Q_RS05850 or WP_001309817.1 | -
CDP-diacylglycerol synthetase (n-C16:0) | CTP + H+ + 1,2-dihexadecanoyl-sn-glycerol 3-phosphate → CDP-1,2-dihexadecanoylglycerol + Diphosphate | cytosol | 2.7.7.41 | A13Q_RS20415 or WP_000922446.1 or A13Q_RS14335 | -
CDP-Diacylglycerol pyrophostatase (n-C16:0) | CDP-1,2-dihexadecanoylglycerol + H2O → CMP + 2 H+ + 1,2-dihexadecanoyl-sn-glycerol 3-phosphate | cytosol | 3.6.1.26 | A13Q_RS01325 or WP_000708998.1 | -
Phosphatidylglycerol synthase (n-C16:0) | CDP-1,2-dihexadecanoylglycerol + Glycerol 3-phosphate → CMP + H+ + Phosphatidylglycerophosphate (dihexadecanoyl, n-C16:0) | cytosol | 2.7.8.5 | A13Q_RS14340 or WP_001160187.1 or A13Q_RS11705 | -
phosphatidylglycerol phosphate phosphatase (n-C16:0) | H2O + Phosphatidylglycerophosphate (dihexadecanoyl, n-C16:0) → Phosphatidylglycerol (dihexadecanoyl, n-C16:0) + phosphate | cytosol | 3.1.3.27 | (WP_000154043.1 or A13Q_RS19275) or (A13Q_RS14690 or WP_001256552.1) | -
Phosphatidylserine syntase (n-C16:0) | CDP-1,2-dihexadecanoylglycerol + L-serine → CMP + H+ + phosphatidylserine (dihexadecanoyl, n-C16:0) | cytosol | 2.7.8.8 | A13Q_RS08300 | -
Phosphatidylserine decarboxylase (n-C16:0) | H+ + phosphatidylserine (dihexadecanoyl, n-C16:0) → CO2 + phosphatidylethanolamine (dihexadecanoyl, n-C16:0) | cytosol | 4.1.1.65 | A13Q_RS22505 | -
1-hexadecanoyl-sn-glycerol 3-phosphate O-acyltransferase (n-C16:0) | 1-hexadecanoyl-sn-glycerol 3-phosphate + Palmitoyl-ACP (n-C16:0ACP) → acyl carrier protein + 1,2-dihexadecanoyl-sn-glycerol 3-phosphate | cytosol | 2.3.1.51 | WP_001309817.1 or A13Q_RS05850 or WP_000965722.1 | -
Lysophospholipase L1 (2-acylglycerophosphotidate, n-C16:0) | 1-hexadecanoyl-sn-glycerol 3-phosphate + H2O → Glycerol 3-phosphate + H+ + Hexadecanoate (n-C16:0) | cytosol | 3.1.1.5 | WP_000487648.1 or A13Q_RS01790 | -
glycerol-3-phosphate acyltransferase (C16:1) | Glycerol 3-phosphate + cis-hexadec-9-enoyl-[acyl-carrier protein] (n-C16:1) → 1-hexadec-9-enoyl-sn-glycerol 3-phosphate + acyl carrier protein | cytosol | 2.3.1.15 | (WP_001272796.1 or A13Q_RS23080) or (A13Q_RS15870 and A13Q_RS05665) | -
1-hexadec-7-enoyl-sn-glycerol 3-phosphate O-acyltransferase (n-C16:1) | 1-hexadec-9-enoyl-sn-glycerol 3-phosphate + cis-hexadec-9-enoyl-[acyl-carrier protein] (n-C16:1) → acyl carrier protein + 1,2-dihexadec-9-enoyl-sn-glycerol 3-phosphate | cytosol | 2.3.1.51 | WP_001309817.1 or WP_000965722.1 or A13Q_RS05850 | -
CDP-diacylglycerol synthetase (n-C16:1) | CTP + H+ + 1,2-dihexadec-9-enoyl-sn-glycerol 3-phosphate → CDP-1,2-dihexadec-9-enoylglycerol + Diphosphate | cytosol | 2.7.7.41 | WP_000922446.1 or A13Q_RS14335 or A13Q_RS20415 | -
CDP-Diacylglycerol pyrophostatase (n-C16:1) | CDP-1,2-dihexadec-9-enoylglycerol + H2O → CMP + 2 H+ + 1,2-dihexadec-9-enoyl-sn-glycerol 3-phosphate | cytosol | 3.6.1.26 | A13Q_RS01325 or WP_000708998.1 | -
Phosphatidylglycerol synthase (n-C16:1) | CDP-1,2-dihexadec-9-enoylglycerol + Glycerol 3-phosphate → CMP + H+ + Phosphatidylglycerophosphate (dihexadec-9-enoyl, n-C16:1) | cytosol | 2.7.8.5 | A13Q_RS11705 or WP_001160187.1 or A13Q_RS14340 | -
phosphatidylglycerol phosphate phosphatase (n-C16:1) | H2O + Phosphatidylglycerophosphate (dihexadec-9-enoyl, n-C16:1) → Phosphatidylglycerol (dihexadec-9-enoyl, n-C16:1) + phosphate | cytosol | 3.1.3.27 | (WP_000154043.1 or A13Q_RS19275) or (A13Q_RS14690 or WP_001256552.1) | -
Phosphatidylserine syntase (n-C16:1) | CDP-1,2-dihexadec-9-enoylglycerol + L-serine → CMP + H+ + phosphatidylserine (dihexadec-9-enoyl, n-C16:1) | cytosol | 2.7.8.8 | A13Q_RS08300 | -
Phosphatidylserine decarboxylase (n-C16:1) | H+ + phosphatidylserine (dihexadec-9-enoyl, n-C16:1) → CO2 + phosphatidylethanolamine (dihexadec-9enoyl, n-C16:1) | cytosol | 4.1.1.65 | A13Q_RS22505 | -
Lysophospholipase L1 (2-acylglycerophosphotidate, n-C16:1) | 1-hexadec-9-enoyl-sn-glycerol 3-phosphate + H2O → Glycerol 3-phosphate + H+ + Hexadecenoate (n-C16:1) | cytosol | 3.1.1.5 | WP_000487648.1 or A13Q_RS01790 | -
glycerol-3-phosphate acyltransferase (C18:0) | Glycerol 3-phosphate + Octadecanoyl-ACP (n-C18:0ACP) → 1-octadecanoyl-sn-glycerol 3-phosphate + acyl carrier protein | cytosol | 2.3.1.15 | (A13Q_RS23080 or WP_001272796.1) or (A13Q_RS15870 and A13Q_RS05665) | -
stearoyl-1-acylglycerol-3-phosphate O-acyltransferase | 1-octadecanoyl-sn-glycerol 3-phosphate + Stearoyl-CoA (n-C18:0CoA) → CoA + 1,2-dioctadecanoyl-sn-glycerol 3-phosphate | cytosol | 2.3.1.51 | WP_001309817.1 or WP_000965722.1 or A13Q_RS05850 | -
CDP-diacylglycerol synthetase (n-C18:0) | CTP + H+ + 1,2-dioctadecanoyl-sn-glycerol 3-phosphate → CDP-1,2-dioctadecanoylglycerol + Diphosphate | cytosol | 2.7.7.41 | A13Q_RS20415 or A13Q_RS14335 or WP_000922446.1 | -
CDP-Diacylglycerol pyrophostatase (n-C18:0) | CDP-1,2-dioctadecanoylglycerol + H2O → CMP + 2 H+ + 1,2-dioctadecanoyl-sn-glycerol 3-phosphate | cytosol | 3.6.1.26 | A13Q_RS01325 or WP_000708998.1 | -
Phosphatidylglycerol synthase (n-C18:0) | CDP-1,2-dioctadecanoylglycerol + Glycerol 3-phosphate → CMP + H+ + Phosphatidylglycerophosphate (dioctadecanoyl, n-C18:0) | cytosol | 2.7.8.5 | A13Q_RS11705 or WP_001160187.1 or A13Q_RS14340 | -
phosphatidylglycerol phosphate phosphatase (n-C18:0) | H2O + Phosphatidylglycerophosphate (dioctadecanoyl, n-C18:0) → Phosphatidylglycerol (dioctadecanoyl, n-C18:0) + phosphate | cytosol | 3.1.3.27 | (WP_000154043.1 or A13Q_RS19275) or (WP_001256552.1 or A13Q_RS14690) | -
Phosphatidylserine syntase (n-C18:0) | CDP-1,2-dioctadecanoylglycerol + L-serine → CMP + H+ + phosphatidylserine (dioctadecanoyl, n-C18:0) | cytosol | 2.7.8.8 | A13Q_RS08300 | -
Phosphatidylserine decarboxylase (n-C18:0) | H+ + phosphatidylserine (dioctadecanoyl, n-C18:0) → CO2 + phosphatidylethanolamine (dioctadecanoyl, n-C18:0) | cytosol | 4.1.1.65 | A13Q_RS22505 | -
1-octadecanoyl-sn-glycerol 3-phosphate O-acyltransferase (n-C18:0) | 1-octadecanoyl-sn-glycerol 3-phosphate + Octadecanoyl-ACP (n-C18:0ACP) → acyl carrier protein + 1,2-dioctadecanoyl-sn-glycerol 3-phosphate | cytosol | 2.3.1.51 | A13Q_RS05850 or WP_000965722.1 or WP_001309817.1 | -
Lysophospholipase L1 (2-acylglycerophosphotidate, n-C18:0) | 1-octadecanoyl-sn-glycerol 3-phosphate + H2O → Glycerol 3-phosphate + H+ + octadecanoate (n-C18:0) | cytosol | 3.1.1.5 | WP_000487648.1 or A13Q_RS01790 | -
glycerol-3-phosphate acyltransferase (C18:1) | Glycerol 3-phosphate + cis-octadec-11-enoyl-[acyl-carrier protein] (n-C18:1) → 1-octadec-11-enoyl-sn-glycerol 3-phosphate + acyl carrier protein | cytosol | 2.3.1.15 | (A13Q_RS23080 or WP_001272796.1) or (A13Q_RS05665 and A13Q_RS15870) | -
1-octadec-7-enoyl-sn-glycerol 3-phosphate O-acyltransferase (n-C18:1) | 1-octadec-11-enoyl-sn-glycerol 3-phosphate + cis-octadec-11-enoyl-[acyl-carrier protein] (n-C18:1) → acyl carrier protein + 1,2-dioctadec-11-enoyl-sn-glycerol 3-phosphate | cytosol | 2.3.1.51 | WP_001309817.1 or A13Q_RS05850 or WP_000965722.1 | -
CDP-diacylglycerol synthetase (n-C18:1) | CTP + H+ + 1,2-dioctadec-11-enoyl-sn-glycerol 3-phosphate → CDP-1,2-dioctadec-11-enoylglycerol + Diphosphate | cytosol | 2.7.7.41 | A13Q_RS14335 or WP_000922446.1 or A13Q_RS20415 | -
CDP-Diacylglycerol pyrophostatase (n-C18:1) | CDP-1,2-dioctadec-11-enoylglycerol + H2O → CMP + 2 H+ + 1,2-dioctadec-11-enoyl-sn-glycerol 3-phosphate | cytosol | 3.6.1.26 | WP_000708998.1 or A13Q_RS01325 | -
Phosphatidylglycerol synthase (n-C18:1) | CDP-1,2-dioctadec-11-enoylglycerol + Glycerol 3-phosphate → CMP + H+ + Phosphatidylglycerophosphate (dioctadec-11-enoyl, n-C18:1) | cytosol | 2.7.8.5 | WP_001160187.1 or A13Q_RS14340 or A13Q_RS11705 | -
phosphatidylglycerol phosphate phosphatase (n-C18:1) | H2O + Phosphatidylglycerophosphate (dioctadec-11-enoyl, n-C18:1) → Phosphatidylglycerol (dioctadec-11-enoyl, n-C18:1) + phosphate | cytosol | 3.1.3.27 | (WP_000154043.1 or A13Q_RS19275) or (A13Q_RS14690 or WP_001256552.1) | -
Phosphatidylserine syntase (n-C18:1) | CDP-1,2-dioctadec-11-enoylglycerol + L-serine → CMP + H+ + phosphatidylserine (dioctadec-11-enoyl, n-C18:1) | cytosol | 2.7.8.8 | A13Q_RS08300 | -
Phosphatidylserine decarboxylase (n-C18:1) | H+ + phosphatidylserine (dioctadec-11-enoyl, n-C18:1) → CO2 + phosphatidylethanolamine (dioctadec-11-enoyl, n-C18:1) | cytosol | 4.1.1.65 | A13Q_RS22505 | -
Lysophospholipase L1 (2-acylglycerophosphotidate, n-C18:1) | 1-octadec-11-enoyl-sn-glycerol 3-phosphate + H2O → Glycerol 3-phosphate + H+ + octadecenoate (n-C18:1) | cytosol | 3.1.1.5 | WP_000487648.1 or A13Q_RS01790 | -
anteisopentadecanoyl-glycerol-3-phosphate O-acyltransferase | fa4coa,Anteiso-C15:0 CoA Anteisopentadecanoyl-CoA + Glycerol 3-phosphate + H+ → 1-anteisopentadecanoyl-sn-glycerol 3-phosphate (12-methyl-tetradecanoyl, anteiso-C15) + CoA | cytosol | 2.3.1.15 | (A13Q_RS23080 or WP_001272796.1) or (A13Q_RS15870 and A13Q_RS05665) | -
anteisopentadecanoyl-1-acylglycerol-3-phosphate O-acyltransferase | 1-anteisopentadecanoyl-sn-glycerol 3-phosphate (12-methyl-tetradecanoyl, anteiso-C15) + fa4coa,Anteiso-C15:0 CoA Anteisopentadecanoyl-CoA → CoA + H+ + 1,2-dianteisopentadecanoyl-sn-glycerol 3-phosphate (12-methyl-tetradecanoyl, anteiso-C15) | cytosol | 2.3.1.51 | WP_001309817.1 or WP_000965722.1 or A13Q_RS05850 | -
anteisopentadecanoyl-phosphatidate cytidylyltransferase | CTP + H+ + 1,2-dianteisopentadecanoyl-sn-glycerol 3-phosphate (12-methyl-tetradecanoyl, anteiso-C15) → CDP-1,2-dianteisopentadecanoylglycerol (12-methyl-tetradecanoyl, anteiso-C15) + Diphosphate | cytosol | 2.7.7.41 | WP_000922446.1 or A13Q_RS14335 or A13Q_RS20415 | -
anteisopentadecanoyl-CDPdiacylglycerolsn-glycerol-3-phosphate 3-phosphatidyltransferase | CDP-1,2-dianteisopentadecanoylglycerol (12-methyl-tetradecanoyl, anteiso-C15) + Glycerol 3-phosphate → CMP + H+ + Phosphatidylglycerophosphate (12-methyl-tetradecanoyl, anteiso-C15) | cytosol | 2.7.8.5 | A13Q_RS11705 or A13Q_RS14340 or WP_001160187.1 | -
anteisopentadecanoyl-Phosphatidylglycerophosphate phosphohydrolase | H2O + Phosphatidylglycerophosphate (12-methyl-tetradecanoyl, anteiso-C15) → Phosphatidylglycerol (12-methyl-tetradecanoyl, anteiso-C15) + phosphate | cytosol | 3.1.3.27 | (WP_000154043.1 or A13Q_RS19275) or (A13Q_RS14690 or WP_001256552.1) | -
anteisopentadecanoyl-CDPdiacylglycerol-serine O-phosphatidyltransferase | CDP-1,2-dianteisopentadecanoylglycerol (12-methyl-tetradecanoyl, anteiso-C15) + L-serine → CMP + H+ + Phosphatidylserine (12-methyl-tetradecanoyl, anteiso-C15) | cytosol | 2.7.8.8 | A13Q_RS08300 | -
anteisopentadecanoyl-phosphatidylserine decarboxylase | H+ + Phosphatidylserine (12-methyl-tetradecanoyl, anteiso-C15) → CO2 + Phosphatidylethanolamine (12-methyl-tetradecanoyl, anteiso-C15) | cytosol | 4.1.1.65 | A13Q_RS22505 | -
anteisoheptadecanoyl-glycerol-3-phosphate O-acyltransferase | fa12coa,Anteiso-C17:0 CoA Anteisoheptadecanoyl-CoA + Glycerol 3-phosphate → 1-anteisoheptadecanoyl-sn-glycerol 3-phosphate (14-methyl-hexadecanoyl, anteiso-C17) + CoA | cytosol | 2.3.1.15 | (WP_001272796.1 or A13Q_RS23080) or (A13Q_RS05665 and A13Q_RS15870) | -
anteisoheptadecanoyl-1-acylglycerol-3-phosphate O-acyltransferase | 1-anteisoheptadecanoyl-sn-glycerol 3-phosphate (14-methyl-hexadecanoyl, anteiso-C17) + fa12coa,Anteiso-C17:0 CoA Anteisoheptadecanoyl-CoA → CoA + 1,2-dianteisoheptadecanoyl-sn-glycerol 3-phosphate (14-methyl-hexadecanoyl, anteiso-C17) | cytosol | 2.3.1.51 | WP_001309817.1 or WP_000965722.1 or A13Q_RS05850 | -
anteisoheptadecanoyl-phosphatidate cytidylyltransferase | CTP + H+ + 1,2-dianteisoheptadecanoyl-sn-glycerol 3-phosphate (14-methyl-hexadecanoyl, anteiso-C17) → CDP-1,2-dianteisoheptadecanoylglycerol (14-methyl-hexadecanoyl, anteiso-C17) + Diphosphate | cytosol | 2.7.7.41 | A13Q_RS20415 or WP_000922446.1 or A13Q_RS14335 | -
anteisoheptadecanoyl-CDPdiacylglycerolsn-glycerol-3-phosphate 3-phosphatidyltransferase | CDP-1,2-dianteisoheptadecanoylglycerol (14-methyl-hexadecanoyl, anteiso-C17) + Glycerol 3-phosphate → CMP + H+ + Phosphatidylglycerophosphate (14-methyl-hexadecanoyl, anteiso-C17) | cytosol | 2.7.8.5 | A13Q_RS14340 or WP_001160187.1 or A13Q_RS11705 | -
anteisoheptadecanoyl-Phosphatidylglycerophosphate phosphohydrolase | H2O + Phosphatidylglycerophosphate (14-methyl-hexadecanoyl, anteiso-C17) → Phosphatidylglycerol (14-methyl-hexadecanoyl, anteiso-C17) + phosphate | cytosol | 3.1.3.27 | (WP_000154043.1 or A13Q_RS19275) or (WP_001256552.1 or A13Q_RS14690) | -
anteisoheptadecanoyl-CDPdiacylglycerol-serine O-phosphatidyltransferase | CDP-1,2-dianteisoheptadecanoylglycerol (14-methyl-hexadecanoyl, anteiso-C17) + L-serine → CMP + H+ + Phosphatidylserine (14-methyl-hexadecanoyl, anteiso-C17) | cytosol | 2.7.8.8 | A13Q_RS08300 | -

Subsystem: Glycerophospholipid metabolism